Pathway: Porphyrin metabolism - Bradyrhizobium genosp. L
KEGG pathway bgk00860
Organism: Bradyrhizobium genosp. L (Prokaryotes > Bacteria > Alphaproteobacteria > Bradyrhizobium)
Projected from a reference pathway through KEGG orthologs, so not all of it need apply to this organism.
Class: Metabolism > Metabolism of cofactors and vitamins

Porphyrins are a group of chemical compounds with the backbone ring structure consisting of four linked pyrrole units. Metal complexes of porphyrins, as well as those of corrinoids with the one-carbon shorter ring structure, play important biological roles. They include iron-containing heme, magnesium-containing chlorophyll, nickel-containing coenzyme F430 and cobalt-containing cobamide (such as vitamin B12 coenzyme) as shown in this map.

Cobalamin biosynthesis, aerobic, uroporphyrinogen III => precorrin 2 => cobyrinate a,c-diamide (module M00925, complete in this genome):
1) Uroporphyrinogen III => Precorrin 2. 2 S-Adenosyl-L-methionine + Uroporphyrinogen III <=> 2 S-Adenosyl-L-homocysteine + Precorrin 2 (R03194, EC 2.1.1.107). Catalysed by uroporphyrin-III C-methyltransferase / precorrin-2 dehydrogenase / sirohydrochlorin ferrochelatase: cobA (IC762_31955); uroporphyrin-III C-methyltransferase: cobA (IC762_13585).
2) Precorrin 2 => Precorrin 3A. S-Adenosyl-L-methionine + Precorrin 2 <=> S-Adenosyl-L-homocysteine + Precorrin 3A + H+ (R03948, EC 2.1.1.130). Catalysed by precorrin-2/cobalt-factor-2 C20-methyltransferase: IC762_13550.
3) Precorrin 3A => Precorrin 3B. Precorrin 3A + Oxygen + NADH + H+ <=> Precorrin 3B + NAD+ + H2O (R05217, EC 1.14.13.83). Catalysed by precorrin-3B synthase: cobG (IC762_13540).
4) Precorrin 3B => Precorrin 4. S-Adenosyl-L-methionine + Precorrin 3B <=> S-Adenosyl-L-homocysteine + Precorrin 4 (R05180, EC 2.1.1.131). Catalysed by precorrin-3B C17-methyltransferase / cobalt-factor III methyltransferase: cobJ (IC762_13555).
5) Precorrin 4 => Precorrin 5. S-Adenosyl-L-methionine + Precorrin 4 <=> S-Adenosyl-L-homocysteine + Precorrin 5 (R05181, EC 2.1.1.133). Catalysed by precorrin-4/cobalt-precorrin-4 C11-methyltransferase: cobM (IC762_13575).
6) Precorrin 5 => Precorrin 6X. Precorrin 6X + Acetate + S-Adenosyl-L-homocysteine <=> Precorrin 5 + S-Adenosyl-L-methionine + H2O (R05219, EC 2.1.1.152). Catalysed by precorrin-6A synthase: cobF (IC762_13590).
7) Precorrin 6X => Precorrin 6Y. Precorrin 6Y + NADP+ <=> Precorrin 6X + NADPH + H+ (R05150, EC 1.3.1.54). Catalysed by precorrin-6A/cobalt-precorrin-6A reductase: IC762_13560.
8) Precorrin 6Y => Precorrin 8X. 2 S-Adenosyl-L-methionine + Precorrin 6Y <=> 2 S-Adenosyl-L-homocysteine + Precorrin 8X + CO2 (R05149, EC 2.1.1.132). Catalysed by precorrin-6B C5,15-methyltransferase / cobalt-precorrin-6B C5,C15-methyltransferase: cbiE (IC762_13565).
9) Precorrin 8X <=> Hydrogenobyrinate (R05177, EC 5.4.99.61). Catalysed by precorrin-8X/cobalt-precorrin-8 methylmutase: IC762_13545.
10) Hydrogenobyrinate => Hydrogenobyrinate a,c diamide. Hydrogenobyrinate + 2 L-Glutamine + 2 ATP + 2 H2O <=> Hydrogenobyrinate a,c diamide + 2 Orthophosphate + 2 L-Glutamate + 2 ADP (R05224, EC 6.3.5.9). Catalysed by cobyrinic acid a,c-diamide synthase: IC762_13580.
11) Hydrogenobyrinate a,c diamide => Cob(II)yrinate a,c diamide. Hydrogenobyrinate a,c diamide + Cobalt ion + ATP + H2O <=> Cob(II)yrinate a,c diamide + Orthophosphate + ADP + H+ (R05227, EC 6.6.1.2). Catalysed by cobaltochelatase CobN: cobN (IC762_13535); cobaltochelatase CobS: cobS (IC762_03285); cobaltochelatase CobT: cobT (IC762_03295).

Cobalamin biosynthesis, cobyrinate a,c-diamide => cobalamin (module M00122, complete in this genome):
1) Cob(II)yrinate a,c diamide => Adenosyl cobyrinate a,c diamide. 2 ATP + 2 Cob(II)yrinate a,c diamide + [Reduced NADPH---hemoprotein reductase] <=> 2 Triphosphate + 2 Adenosyl cobyrinate a,c diamide + [Oxidized NADPH---hemoprotein reductase] (R12184, EC 2.5.1.17). Catalysed by cob(I)alamin adenosyltransferase: IC762_31680; cob(I)alamin adenosyltransferase: cobO (IC762_13520).
2) Adenosyl cobyrinate a,c diamide => Adenosyl cobyrinate hexaamide. Adenosyl cobyrinate a,c diamide + 4 L-Glutamine + 4 ATP + 4 H2O <=> Adenosyl cobyrinate hexaamide + 4 L-Glutamate + 4 Orthophosphate + 4 ADP (R05225, EC 6.3.5.10). Catalysed by adenosylcobyric acid synthase: IC762_13515.
3) Adenosyl cobyrinate hexaamide => Adenosyl cobinamide. ATP + Adenosyl cobyrinate hexaamide + (R)-1-Aminopropan-2-ol <=> ADP + Orthophosphate + Adenosyl cobinamide (R07302, EC 6.3.1.10). Catalysed by cobalamin biosynthesis protein CobC: IC762_13510; adenosylcobinamide-phosphate synthase: cobD (IC762_13505).
4) Adenosyl cobinamide => Adenosyl cobinamide phosphate. Adenosyl cobinamide + ATP <=> Adenosyl cobinamide phosphate + ADP (R05221, EC 2.7.1.156). Catalysed by adenosylcobinamide kinase / adenosylcobinamide-phosphate guanylyltransferase: cobU (IC762_13500). Alternatively: Adenosyl cobinamide + GTP <=> Adenosyl cobinamide phosphate + GDP (R06558, EC 2.7.1.156). Catalysed by adenosylcobinamide kinase / adenosylcobinamide-phosphate guanylyltransferase: cobU.
- Alternative to steps 3-4: Adenosyl cobyrinate hexaamide => Adenosyl cobinamide phosphate. Adenosyl cobyrinate hexaamide + D-1-Aminopropan-2-ol O-phosphate + ATP <=> Adenosyl cobinamide phosphate + ADP + Orthophosphate (R06529, EC 6.3.1.10). Catalysed by cobalamin biosynthesis protein CobC: IC762_13510; adenosylcobinamide-phosphate synthase: cobD.
5) Adenosyl cobinamide phosphate => Adenosine-GDP-cobinamide. Adenosyl cobinamide phosphate + GTP <=> Adenosine-GDP-cobinamide + Diphosphate (R05222, EC 2.7.7.62). Catalysed by adenosylcobinamide kinase / adenosylcobinamide-phosphate guanylyltransferase: cobU.
6) New starting compound: Dimethylbenzimidazole => N1-(5-Phospho-alpha-D-ribosyl)-5,6-dimethylbenzimidazole. Nicotinate D-ribonucleotide + Dimethylbenzimidazole <=> Nicotinate + N1-(5-Phospho-alpha-D-ribosyl)-5,6-dimethylbenzimidazole + H+ (R04148, EC 2.4.2.21). Catalysed by nicotinate-nucleotide--dimethylbenzimidazole phosphoribosyltransferase: cobT (IC762_05380).
7) N1-(5-Phospho-alpha-D-ribosyl)-5,6-dimethylbenzimidazole => alpha-Ribazole. N1-(5-Phospho-alpha-D-ribosyl)-5,6-dimethylbenzimidazole + H2O <=> alpha-Ribazole + Orthophosphate (R04594, EC 3.1.3.73). Catalysed by alpha-ribazole phosphatase: IC762_22135, IC762_05390.
8) Adenosine-GDP-cobinamide + alpha-Ribazole => Cobamide coenzyme. Cobamide coenzyme + GMP <=> Adenosine-GDP-cobinamide + alpha-Ribazole (R05223, EC 2.7.8.26). Catalysed by adenosylcobinamide-GDP ribazoletransferase: cobS (IC762_05385).

Cobalamin biosynthesis, anaerobic, uroporphyrinogen III => sirohydrochlorin => cobyrinate a,c-diamide (module M00924, partly present):
1) Uroporphyrinogen III => Precorrin 2. Reaction R03194 (cobA), as in step 1 of module M00925.
2) Precorrin 2 => Sirohydrochlorin. Precorrin 2 + NAD+ <=> Sirohydrochlorin + NADH + H+ (R03947, EC 1.3.1.76). Catalysed by uroporphyrin-III C-methyltransferase / precorrin-2 dehydrogenase / sirohydrochlorin ferrochelatase: cobA.
3) Sirohydrochlorin => Cobalt-sirohydrochlorin. Reaction R05807. No gene is listed for this step.
4) Cobalt-sirohydrochlorin => Cobalt-factor III. Cobalt-sirohydrochlorin + S-Adenosyl-L-methionine <=> Cobalt-factor III + S-Adenosyl-L-homocysteine (R05808, EC 2.1.1.151). Catalysed by precorrin-2/cobalt-factor-2 C20-methyltransferase: IC762_13550.
5) Cobalt-factor III => Cobalt-precorrin 4. S-Adenosyl-L-methionine + Cobalt-factor III + Reduced acceptor <=> S-Adenosyl-L-homocysteine + Cobalt-precorrin 4 + Acceptor (R11580, EC 2.1.1.272). Catalysed by precorrin-3B C17-methyltransferase / cobalt-factor III methyltransferase: cobJ.
6) Cobalt-precorrin 4 => Cobalt-precorrin 5A. Cobalt-precorrin 4 + S-Adenosyl-L-methionine <=> Cobalt-precorrin 5A + S-Adenosyl-L-homocysteine (R05810, EC 2.1.1.271). Catalysed by precorrin-4/cobalt-precorrin-4 C11-methyltransferase: cobM.
7) Cobalt-precorrin 5A => Cobalt-precorrin 5B. Cobalt-precorrin 5A + H2O <=> Cobalt-precorrin 5B + Acetaldehyde (R07772, EC 3.7.1.12). Catalysed by cobalt-precorrin 5A hydrolase: IC762_13570.
8) Cobalt-precorrin 5B => Cobalt-precorrin 6. Reaction R07773. No gene is listed for this step.
9) Cobalt-precorrin 6 => Cobalt-dihydro-precorrin 6. Cobalt-precorrin 6 + NADH + H+ <=> Cobalt-dihydro-precorrin 6 + NAD+ (R05812, EC 1.3.1.106). Catalysed by precorrin-6A/cobalt-precorrin-6A reductase: IC762_13560.
10) Cobalt-dihydro-precorrin 6 => Cobalt-precorrin 7. Cobalt-dihydro-precorrin 6 + S-Adenosyl-L-methionine <=> Cobalt-precorrin 7 + S-Adenosyl-L-homocysteine + CO2 (R07774, EC 2.1.1.196). Catalysed by precorrin-6B C5,15-methyltransferase / cobalt-precorrin-6B C5,C15-methyltransferase: cbiE.
11) Cobalt-precorrin 7 => Cobalt-precorrin 8. Cobalt-precorrin 7 + S-Adenosyl-L-methionine <=> Cobalt-precorrin 8 + S-Adenosyl-L-homocysteine (R07775, EC 2.1.1.289). Catalysed by precorrin-6B C5,15-methyltransferase / cobalt-precorrin-6B C5,C15-methyltransferase: cbiE.
12) Cobalt-precorrin 8 <=> Cobyrinate (R05814, EC 5.4.99.60). Catalysed by precorrin-8X/cobalt-precorrin-8 methylmutase: IC762_13545.
13) Cobyrinate => Cob(II)yrinate a,c diamide. Cobyrinate + 2 L-Glutamine + 2 ATP + 2 H2O <=> Cob(II)yrinate a,c diamide + 2 L-Glutamate + 2 ADP + 2 Orthophosphate (R05815, EC 6.3.5.11). Catalysed by cobyrinic acid a,c-diamide synthase: IC762_13580.

Heme biosynthesis, plants and bacteria, glutamate => heme (module M00121, partly present):
1) L-Glutamate => L-Glutamyl-tRNA(Glu). tRNA(Glu) + L-Glutamate + ATP <=> L-Glutamyl-tRNA(Glu) + Diphosphate + AMP (R05578, EC 6.1.1.17). Catalysed by glutamyl-tRNA synthetase: IC762_19725.
2) L-Glutamyl-tRNA(Glu) => (S)-4-Amino-5-oxopentanoate. Reaction R04109. No gene is listed for this step.
3) (S)-4-Amino-5-oxopentanoate => 5-Aminolevulinate. 5-Aminolevulinate <=> (S)-4-Amino-5-oxopentanoate (R02272, EC 5.4.3.8). Catalysed by glutamate-1-semialdehyde 2,1-aminomutase: IC762_24825, IC762_26950.
4) 5-Aminolevulinate => Porphobilinogen. 2 5-Aminolevulinate <=> Porphobilinogen + 2 H2O (R00036, EC 4.2.1.24). Catalysed by porphobilinogen synthase: hemB (IC762_20585).
5) Porphobilinogen => Hydroxymethylbilane. 4 Porphobilinogen + H2O <=> Hydroxymethylbilane + 4 Ammonia (R00084, EC 2.5.1.61). Catalysed by hydroxymethylbilane synthase: hemC (IC762_09290).
6) Hydroxymethylbilane => Uroporphyrinogen III. Hydroxymethylbilane <=> Uroporphyrinogen III + H2O (R03165, EC 4.2.1.75). Catalysed by uroporphyrinogen-III synthase: IC762_24725, IC762_01310.
7) Uroporphyrinogen III => Coproporphyrinogen III. Uroporphyrinogen III <=> Coproporphyrinogen III + 4 CO2 (R03197, EC 4.1.1.37). Catalysed by uroporphyrinogen decarboxylase: IC762_08220.
8) Coproporphyrinogen III => Protoporphyrinogen IX. Coproporphyrinogen III + Oxygen <=> Protoporphyrinogen IX + 2 CO2 + 2 H2O (R03220, EC 1.3.3.3). Catalysed by coproporphyrinogen III oxidase: hemF (IC762_08645).
9) Protoporphyrinogen IX => Protoporphyrin. Protoporphyrinogen IX + 3 Acceptor <=> Protoporphyrin + 3 Reduced acceptor (R12605, EC 1.3.99.-). Catalysed by protoporphyrinogen IX oxidase: hemJ (IC762_00970).
10) Protoporphyrin => Heme. Protoporphyrin + Fe2+ <=> Heme + 2 H+ (R00310, EC 4.98.1.1). Catalysed by protoporphyrin/coproporphyrin ferrochelatase: IC762_05560.

Further reactions:
- Coproporphyrin III => Fe-coproporphyrin III. Fe-coproporphyrin III + 2 H+ <=> Coproporphyrin III + Fe2+ (R11329, EC 4.99.1.9). Catalysed by protoporphyrin/coproporphyrin ferrochelatase: IC762_05560.
- Glycine => 5-Aminolevulinate. Succinyl-CoA + Glycine <=> 5-Aminolevulinate + CoA + CO2 (R00830, EC 2.3.1.37). Catalysed by 5-aminolevulinate synthase: hemA (IC762_03945).
- Sirohydrochlorin => Siroheme. Siroheme + 2 H+ <=> Fe2+ + Sirohydrochlorin (R02864, EC 4.99.1.4). Catalysed by uroporphyrin-III C-methyltransferase / precorrin-2 dehydrogenase / sirohydrochlorin ferrochelatase: cobA.
- Cob(II)yrinate a,c diamide => Cob(I)yrinate a,c diamide. 2 Cob(II)yrinate a,c diamide + Reduced FMN <=> 2 Cob(I)yrinate a,c diamide + FMN + 2 H+ (R05218, EC 1.16.8.-). Catalysed by cob(II)yrinic acid a,c-diamide reductase: IC762_34005, IC762_04835.
- Cob(I)yrinate a,c diamide => Adenosyl cobyrinate a,c diamide. Cob(I)yrinate a,c diamide + ATP <=> Adenosyl cobyrinate a,c diamide + Triphosphate (R05220, EC 2.5.1.17). Catalysed by cob(I)alamin adenosyltransferase: IC762_31680; cob(I)alamin adenosyltransferase: cobO.
- Uroporphyrinogen I => Coproporphyrinogen I. Uroporphyrinogen I <=> Coproporphyrinogen I + 4 CO2 (R04972, EC 4.1.1.37). Catalysed by uroporphyrinogen decarboxylase: IC762_08220.
- Fe2+ => Fe3+. Oxygen + 4 Fe2+ + 4 H+ <=> 4 Fe3+ + 2 H2O (R00078, EC 1.16.3.1). Catalysed by bacterioferritin: bfr (IC762_08955).
- Heme => Heme O. Heme + H2O + trans,trans-Farnesyl diphosphate <=> Heme O + Diphosphate (R07411, EC 2.5.1.141). Catalysed by heme o synthase: IC762_33465.
- Heme O => Heme A. Heme O + H2O + 2 Acceptor <=> Heme A + 2 Reduced acceptor (R07412, EC 1.17.99.9). Catalysed by heme a synthase: IC762_20285.
- Heme => Biliverdin-IX-delta + Fe2+. Heme + 3 Reduced acceptor + 3 Oxygen <=> Biliverdin-IX-delta + CO + Fe2+ + 3 Acceptor + 3 H2O (R11816, EC 1.14.99.58). Catalysed by heme oxygenase (biliverdin-IX-beta and delta-forming): IC762_32755.
- Heme => Biliverdin-IX-beta + Fe2+. Heme + 3 Reduced acceptor + 3 Oxygen <=> Biliverdin-IX-beta + CO + Fe2+ + 3 Acceptor + 3 H2O (R11817, EC 1.14.99.58). Catalysed by heme oxygenase (biliverdin-IX-beta and delta-forming): IC762_32755.
- Cob(I)alamin => Cobamide coenzyme. ATP + Cob(I)alamin <=> Triphosphate + Cobamide coenzyme (R01492, EC 2.5.1.17). Catalysed by cob(I)alamin adenosyltransferase: IC762_31680; cob(I)alamin adenosyltransferase: cobO.
- Cobinamide => Adenosyl cobinamide. ATP + Cobinamide <=> Triphosphate + Adenosyl cobinamide (R07268, EC 2.5.1.17). Catalysed by cob(I)alamin adenosyltransferase: IC762_31680; cob(I)alamin adenosyltransferase: cobO.

Modules complete in this genome:
- Cobalamin biosynthesis, cobyrinate a,c-diamide => cobalamin (M00122)
- Cobalamin biosynthesis, aerobic, uroporphyrinogen III => precorrin 2 => cobyrinate a,c-diamide (M00925)
